1009464.3 (emmamglass/PATHGENN): Pentose and glucuronate interconversions
Organism: Gardnerella vaginalis HMP9231
7 reactions and 7 genes.
The model file names no subsystems; reactions are grouped by the subsystem or pathway that their identifiers have in BiGG, VMH, KEGG or MetaCyc, so a group may be only a fragment of its pathway.
Gene identifiers with a prefix, such as lpl:lp_3556, appear to be sequence matches in KEGG and can belong to other species.

reaction | equation | compartment | EC | gene rule | PMID
ATP:D-ribulose 5-phosphotransferase | alpha-D-Ribulose + ATP <=> ADP + H+ + D-Ribulose5-phosphate | cytosol | 2.7.1.16 | lpl:lp_3556 | -
L-Arabinose aldose-ketose-isomerase | alpha-L-Arabinose <=> L-Ribulose | cytosol | 5.3.1.4 | gvh:HMPREF9231_1181 | -
ATP:L-ribulose 5-phosphotransferase | L-Ribulose + ATP <=> L-ribulose-5-phosphate + ADP + H+ | cytosol | 2.7.1.16 | lpl:lp_3556 | -
L-ribulose-5-phosphate 4-epimerase | L-ribulose-5-phosphate <=> D-Xylulose5-phosphate | cytosol | 5.1.3.4 | gvh:HMPREF9231_1182 | -
Xylulokinase | D-Lyxulose + ATP <=> ADP + H+ + D-Xylulose5-phosphate | cytosol | 2.7.1.17 | gvg:HMPREF0421_21244 | -
GALU | UTP + Glucose-1-phosphate <=> PPi + UDP-glucose | cytosol | 2.7.7.9 | gvh:HMPREF9231_0746 | -
2-Dehydro-3-Deoxy-D-Pentonate Glycolaldehyde-Lyase (Pyruvate-Forming) | 2-Dehydro-3-deoxy-D-xylonate <=> Pyruvate + Glycolaldehyde | cytosol | 4.1.2.28 | est:DN752_12410 or gvh:HMPREF9231_0874 | -

Genes: lpl:lp_3556, gvh:HMPREF9231_1182, gvh:HMPREF9231_1181, gvg:HMPREF0421_21244, gvh:HMPREF9231_0746, est:DN752_12410, gvh:HMPREF9231_0874